AGORA2 Escherichia coli DEC9B: Fluorobenzoate degradation
Organism: Escherichia coli DEC9B
3 reactions and 1 gene.

1. 3-fluorocyclohexadiene-cis,cis-1,2-diol-1-carboxylate:NAD+oxidoreductase (decarboxylating)
   3-Fluorocyclohexadiene-cis,cis-1,2-diol-1-carboxylate + NAD+ -> 3-Fluorocatechol + CO2 + NADH  (cytosol)
   Genes: WP_000347630.1

2. 4-fluorocyclohexadiene-cis,cis-1,2-diol-1-carboxylate:NAD+oxidoreductase (decarboxylating)
   4-Fluorocyclohexadiene-cis,cis-1,2-diol-1-carboxylate + NAD+ <-> 4-Fluorocatechol + CO2 + NADH  (cytosol)
   Genes: WP_000347630.1

3. 5-Fluorocyclohexadiene-cis,cis-1,2-diol-1-carboxylate:NAD+oxidoreductase (decarboxylating)
   5-Fluorocyclohexadiene-cis,cis-1,2-diol-1-carboxylate + NAD+ <-> 4-Fluorocatechol + CO2 + NADH  (cytosol)
   Genes: WP_000347630.1